One subsystem of EMBL GEMs Alistipes timonensis JC136 DSM 25383, a genome-scale metabolic model of Alistipes timonensis JC136 DSM 25383: 3 reactions and 1 gene.
The model file names no subsystems; reactions are grouped by the subsystem or pathway that their identifiers have in BiGG, VMH, KEGG or MetaCyc, so a group may be only a fragment of its pathway.

- ATP + Butyrate (n-C4:0) => ADP + Butanoyl phosphate in the cytosol. Butyrate kinase (EC 2.7.2.7), encoded by buk.
- Butanoyl-CoA + Phosphate <=> CoA + Butanoyl phosphate in the cytosol. Phosphate butyryltransferase (EC 2.3.1.19), no gene assigned.
- CO2 + H2O <=> H+ + Bicarbonate in the cytosol. HCO3 equilibration reaction (EC 4.2.1.1), spontaneous (no gene).

Subsystem: Butanoate metabolism